One subsystem of The Consensus Genome-Scale Metabolic Model of Yeast (hongzhonglu/digital_cell_course), a genome-scale metabolic model of Saccharomyces cerevisiae S288C: 8 reactions and 15 genes.

1. hydrogen peroxide reductase (thioredoxin), EC 1.11.1.15
   H+ + hydrogen peroxide + TRX1 => 2 H2O + TRX1 disulphide  (peroxisome)
   Genes: (TRX2 and AHP1) or (TRX1 and AHP1)
   Evidence: PMID 14640681
   MetaNetX MNXR104815
   Note: MetaNetX ID curated (PR #220) | model.S(608,437) curated (PR #222)

2. thioredoxin reductase (NADPH), EC 1.8.1.9
   NADPH + TRX1 disulphide => NADP(+) + TRX1  (cytoplasm)
   Genes: (TRR1 and TRX2) or (TRR1 and TRX1) or TRR1
   KEGG R02016; MetaNetX MNXR104766
   Note: alternative MetaNetX ID MNXR137353 (PR #220) | model.S(601,796) curated (PR #222)

3. Glutathione S-transferase 1 (EC 2.5.1.18) (GST-I)
   RX + glutathione <=> HX + R-S-glutathione  (endoplasmic reticulum)
   Genes: GTT1
   KEGG R03522; MetaNetX MNXR125877
   Note: added after new annotation (PR #142) | MetaNetX ID curated (PR #220)

4. L-cysteinylglycine dipeptidase, EC 3.4.13.-
   H2O + L-cysteinylglycine <=> L-cysteine + L-glycine  (cytoplasm)
   Genes: DUG1
   KEGG R00899; MetaNetX MNXR95828
   Note: added after new annotation (PR #142)

5. glutathione synthetase, EC 6.3.2.3
   ATP + L-gamma-glutamyl-L-cysteine + L-glycine => ADP + glutathione + H+ + phosphate  (cytoplasm)
   Genes: GSH2
   KEGG R00497; MetaNetX MNXR100450

6. glutathione peridoxase, EC 1.11.1.15, 1.11.1.9
   2 glutathione + hydrogen peroxide => glutathione disulfide + 2 H2O  (cytoplasm)
   Genes: URE2 or GPX2 or GRX1 or GRX2 or HYR1 or GPX1
   KEGG R00274; MetaNetX MNXR100446
   Note: rxnDirection curated (PR #227)

7. Cys-Gly metallodipeptidase DUG1 (EC 3.4.13.-) (Deficient in utilization of glutathione protein 1) (GSH degradosomal complex subunit DUG1)
   H2O + R-S-Cysteinylglycine <=> L-glycine + S-Substituted L-cysteine  (cytoplasm)
   Genes: DUG1
   KEGG R04951; MetaNetX MNXR109244
   Note: added after new annotation (PR #142)

8. S-adenosylmethioninamine:cadaverine 3-aminopropyltransferase, EC 2.5.1.16
   S-adenosylmethioninamine + cadaverine => 5'-S-methyl-5'-thioadenosine + H+ + aminopropylcadaverine  (cytoplasm)
   Genes: SPE3 or SPE4
   KEGG R08359
   Note: New rxns from databases curation (PR #304)

Genes: URE2, GPX2, GRX1, GRX2, HYR1, GPX1, GSH2, TRX2, AHP1, TRX1, TRR1, GTT1, DUG1, SPE3, SPE4

Subsystem: Glutathione metabolism